KBase model GCF_000222485.1: Galactose metabolism
Organism: Cyclobacterium marinum DSM 745
6 reactions and 13 genes.
The model file names no subsystems; reactions are grouped by the subsystem or pathway that their identifiers have in BiGG, VMH, KEGG or MetaCyc, so a group may be only a fragment of its pathway.

reaction | equation | compartment | EC | gene rule | PMID
rxn00214_c0: UDPglucose 4-epimerase | UDP-glucose <-> UDP-galactose | cytosol | 5.1.3.2 | CYCMA_RS14505 and CYCMA_RS15325 and CYCMA_RS15245 and CYCMA_RS06565 and CYCMA_RS07620 and CYCMA_RS09190 | -
rxn02429_c0: ATP:2-dehydro-3-deoxy-galactonokinase | ATP + 2-Dehydro-3-deoxy-D-galactonate <-> ADP + H+ + 2-Dehydro-3-deoxy-D-galactonate 6-phosphate | cytosol | 2.7.1.178, 2.7.1.58 | CYCMA_RS21800 | -
rxn03856_c0: Galactitol-1-phosphate:NAD oxidoreductase | NAD + Galactitol 1-phosphate <-> NADH + H+ + D-Tagatose 6-phosphate | cytosol | 1.1.1.-, 1.1.1.251 | CYCMA_RS20000 | -
rxn02314_c0: ATP:D-tagatose-6-phosphate 1-phosphotransferase | ATP + D-Tagatose 6-phosphate <-> ADP + H+ + D-Tagatose 1,6-biphosphate | cytosol | 2.7.1.11, 2.7.1.144, 2.7.1.56 | CYCMA_RS02600 and CYCMA_RS18385 and CYCMA_RS22500 | -
rxn01737_c0: Raffinose fructohydrolase | H2O + Melitose -> D-Fructose + Melibiose | cytosol | 3.2.1.26 | CYCMA_RS05220 | -
rxn00808_c0: ATP:D-galactose 1-phosphotransferase | ATP + Galactose <-> ADP + H+ + D-Galactose 1-phosphate | cytosol | 2.7.1.6 | CYCMA_RS09600 | -

Genes: CYCMA_RS02600, CYCMA_RS18385, CYCMA_RS22500, CYCMA_RS14505, CYCMA_RS15325, CYCMA_RS15245, CYCMA_RS06565, CYCMA_RS07620, CYCMA_RS09190, CYCMA_RS21800, CYCMA_RS20000, CYCMA_RS05220, CYCMA_RS09600